# Biosynthesis of secondary metabolites - Neobacillus cucumis (part 1 of 3)
KEGG pathway ncm01110
Organism: Neobacillus cucumis (Prokaryotes > Bacteria > Bacilli > Neobacillus)
The steps and any description are KEGG's general ones. This genome's genes are matched to them by orthology.
Only part of this genome's gene assignments is listed here.
Class: Pathway map

Valine/isoleucine biosynthesis, pyruvate => valine / 2-oxobutanoate => isoleucine (module M00019, complete in this genome)
1) Pyruvate <=> (S)-2-Acetolactate. (S)-2-Acetolactate + CO2 <=> 2 Pyruvate (R00226, EC 2.2.1.6). Catalysed by acetolactate synthase I/II/III large subunit: ilvB (QNK12_01925), ilvB (QNK12_03650), QNK12_04960, QNK12_07095, QNK12_10885, QNK12_19615, QNK12_25310; acetolactate synthase I/III small subunit: ilvN (QNK12_03645).
2) (S)-2-Acetolactate <=> 3-Hydroxy-3-methyl-2-oxobutanoic acid (R05071, EC 1.1.1.86). Catalysed by ketol-acid reductoisomerase: ilvC (QNK12_03640).
3) 3-Hydroxy-3-methyl-2-oxobutanoic acid <=> (R)-2,3-Dihydroxy-3-methylbutanoate. (R)-2,3-Dihydroxy-3-methylbutanoate + NADP+ <=> 3-Hydroxy-3-methyl-2-oxobutanoic acid + NADPH + H+ (R04440, EC 1.1.1.86). Catalysed by ketol-acid reductoisomerase: ilvC.
Alternative to steps 2-3: (S)-2-Acetolactate => (R)-2,3-Dihydroxy-3-methylbutanoate. (R)-2,3-Dihydroxy-3-methylbutanoate + NADP+ <=> (S)-2-Acetolactate + NADPH + H+ (R04439, EC 1.1.1.86). Catalysed by ketol-acid reductoisomerase: ilvC.
4) (R)-2,3-Dihydroxy-3-methylbutanoate <=> 3-Methyl-2-oxobutanoic acid. (R)-2,3-Dihydroxy-3-methylbutanoate <=> 3-Methyl-2-oxobutanoic acid + H2O (R04441, EC 4.2.1.9). Catalysed by dihydroxy-acid dehydratase: ilvD (QNK12_03655).
5) 3-Methyl-2-oxobutanoic acid <=> L-Valine. L-Valine + 2-Oxoglutarate <=> 3-Methyl-2-oxobutanoic acid + L-Glutamate (R01214, EC 2.6.1.42). Catalysed by branched-chain amino acid aminotransferase: QNK12_04690.
6) New starting compound: 2-Oxobutanoate <=> (S)-2-Aceto-2-hydroxybutanoate. Pyruvate + 2-Oxobutanoate <=> (S)-2-Aceto-2-hydroxybutanoate + CO2 (R08648, EC 2.2.1.6). Catalysed by acetolactate synthase I/II/III large subunit: ilvB, QNK12_04960, QNK12_07095, QNK12_10885, QNK12_19615, QNK12_25310; acetolactate synthase I/III small subunit: ilvN.
7) (S)-2-Aceto-2-hydroxybutanoate <=> (R)-3-Hydroxy-3-methyl-2-oxopentanoate (R05069, EC 1.1.1.86). Catalysed by ketol-acid reductoisomerase: ilvC.
8) (R)-3-Hydroxy-3-methyl-2-oxopentanoate <=> (R)-2,3-Dihydroxy-3-methylpentanoate. (R)-2,3-Dihydroxy-3-methylpentanoate + NADP+ <=> (R)-3-Hydroxy-3-methyl-2-oxopentanoate + NADPH + H+ (R05068, EC 1.1.1.86). Catalysed by ketol-acid reductoisomerase: ilvC.
9) (R)-2,3-Dihydroxy-3-methylpentanoate <=> (S)-3-Methyl-2-oxopentanoic acid. (R)-2,3-Dihydroxy-3-methylpentanoate <=> (S)-3-Methyl-2-oxopentanoic acid + H2O (R05070, EC 4.2.1.9). Catalysed by dihydroxy-acid dehydratase: ilvD.
10) (S)-3-Methyl-2-oxopentanoic acid <=> L-Isoleucine. L-Isoleucine + 2-Oxoglutarate <=> (S)-3-Methyl-2-oxopentanoic acid + L-Glutamate (R02199, EC 2.6.1.42). Catalysed by branched-chain amino acid aminotransferase: QNK12_04690.

Histidine biosynthesis, PRPP => histidine (module M00026, complete in this genome)
1) 5-Phospho-alpha-D-ribose 1-diphosphate <=> 1-(5-Phospho-D-ribosyl)-ATP. 1-(5-Phospho-D-ribosyl)-ATP + Diphosphate <=> ATP + 5-Phospho-alpha-D-ribose 1-diphosphate (R01071, EC 2.4.2.17). Catalysed by ATP phosphoribosyltransferase: hisG (QNK12_26675).
2) 1-(5-Phospho-D-ribosyl)-ATP <=> Phosphoribosyl-AMP. 1-(5-Phospho-D-ribosyl)-ATP + H2O <=> Phosphoribosyl-AMP + Diphosphate (R04035, EC 3.6.1.31). Catalysed by phosphoribosyl-AMP cyclohydrolase / phosphoribosyl-ATP pyrophosphohydrolase: hisIE (QNK12_26645).
3) Phosphoribosyl-AMP <=> 5-(5-Phospho-D-ribosylaminoformimino)-1-(5-phosphoribosyl)-imidazole-4-carboxamide. Phosphoribosyl-AMP + H2O <=> 5-(5-Phospho-D-ribosylaminoformimino)-1-(5-phosphoribosyl)-imidazole-4-carboxamide (R04037, EC 3.5.4.19). Catalysed by phosphoribosyl-AMP cyclohydrolase / phosphoribosyl-ATP pyrophosphohydrolase: hisIE.
4) 5-(5-Phospho-D-ribosylaminoformimino)-1-(5-phosphoribosyl)-imidazole-4-carboxamide <=> N-(5'-Phospho-D-1'-ribulosylformimino)-5-amino-1-(5''-phospho-D-ribosyl)-4-imidazolecarboxamide (R04640, EC 5.3.1.16). Catalysed by phosphoribosylformimino-5-aminoimidazole carboxamide ribotide isomerase: hisA (QNK12_26655).
5) N-(5'-Phospho-D-1'-ribulosylformimino)-5-amino-1-(5''-phospho-D-ribosyl)-4-imidazolecarboxamide <=> D-erythro-1-(Imidazol-4-yl)glycerol 3-phosphate. N-(5'-Phospho-D-1'-ribulosylformimino)-5-amino-1-(5''-phospho-D-ribosyl)-4-imidazolecarboxamide + L-Glutamine <=> D-erythro-1-(Imidazol-4-yl)glycerol 3-phosphate + 1-(5'-Phosphoribosyl)-5-amino-4-imidazolecarboxamide + L-Glutamate (R04558, EC 4.3.2.10). Catalysed by imidazole glycerol-phosphate synthase subunit HisF: hisF (QNK12_26650); imidazole glycerol-phosphate synthase subunit HisH: hisH (QNK12_26660).
6) D-erythro-1-(Imidazol-4-yl)glycerol 3-phosphate <=> 3-(Imidazol-4-yl)-2-oxopropyl phosphate. D-erythro-1-(Imidazol-4-yl)glycerol 3-phosphate <=> 3-(Imidazol-4-yl)-2-oxopropyl phosphate + H2O (R03457, EC 4.2.1.19). Catalysed by imidazoleglycerol-phosphate dehydratase: hisB (QNK12_26665).
7) 3-(Imidazol-4-yl)-2-oxopropyl phosphate <=> L-Histidinol phosphate. L-Histidinol phosphate + 2-Oxoglutarate <=> 3-(Imidazol-4-yl)-2-oxopropyl phosphate + L-Glutamate (R03243, EC 2.6.1.9). Catalysed by histidinol-phosphate aminotransferase: hisC (QNK12_21975), hisC (QNK12_22070), hisC (QNK12_22085).
8) L-Histidinol phosphate <=> L-Histidinol. L-Histidinol phosphate + H2O <=> L-Histidinol + Orthophosphate (R03013, EC 3.1.3.15). Catalysed by histidinol-phosphatase (PHP family): QNK12_17565.
9) L-Histidinol <=> L-Histidinal. L-Histidinol + NAD+ <=> L-Histidinal + NADH + H+ (R03012, EC 1.1.1.23). Catalysed by histidinol dehydrogenase: hisD (QNK12_15445), hisD (QNK12_26670).
10) L-Histidinal <=> L-Histidine. L-Histidinal + H2O + NAD+ <=> L-Histidine + NADH + H+ (R01163, EC 1.1.1.23). Catalysed by histidinol dehydrogenase: hisD.

Riboflavin biosynthesis, plants and bacteria, GTP => riboflavin/FMN/FAD (module M00125, complete in this genome)
1) GTP <=> 2,5-Diamino-6-(5-phospho-D-ribosylamino)pyrimidin-4(3H)-one. GTP + 4 H2O <=> Formate + 2,5-Diamino-6-(5-phospho-D-ribosylamino)pyrimidin-4(3H)-one + 2 Orthophosphate (R00425, EC 3.5.4.25). Catalysed by GTP cyclohydrolase II: QNK12_11355; 3,4-dihydroxy 2-butanone 4-phosphate synthase / GTP cyclohydrolase II: QNK12_11625.
2) 2,5-Diamino-6-(5-phospho-D-ribosylamino)pyrimidin-4(3H)-one <=> 5-Amino-6-(5'-phosphoribosylamino)uracil. 2,5-Diamino-6-(5-phospho-D-ribosylamino)pyrimidin-4(3H)-one + H2O <=> 5-Amino-6-(5'-phosphoribosylamino)uracil + Ammonia (R03459, EC 3.5.4.26). Catalysed by diaminohydroxyphosphoribosylaminopyrimidine deaminase / 5-amino-6-(5-phosphoribosylamino)uracil reductase: ribD (QNK12_11360), ribD (QNK12_11615).
3) 5-Amino-6-(5'-phosphoribosylamino)uracil <=> 5-Amino-6-(5'-phospho-D-ribitylamino)uracil. 5-Amino-6-(5'-phospho-D-ribitylamino)uracil + NADP+ <=> 5-Amino-6-(5'-phosphoribosylamino)uracil + NADPH + H+ (R03458, EC 1.1.1.193). Catalysed by diaminohydroxyphosphoribosylaminopyrimidine deaminase / 5-amino-6-(5-phosphoribosylamino)uracil reductase: ribD.
4) 5-Amino-6-(5'-phospho-D-ribitylamino)uracil <=> 5-Amino-6-(1-D-ribitylamino)uracil. 5-Amino-6-(5'-phospho-D-ribitylamino)uracil + H2O <=> 5-Amino-6-(1-D-ribitylamino)uracil + Orthophosphate (R07280, EC 3.1.3.104). Catalysed by 5-amino-6-(5-phospho-D-ribitylamino)uracil phosphatase: QNK12_06720, QNK12_11580.
5) New starting compound: D-Ribulose 5-phosphate <=> L-3,4-Dihydroxybutan-2-one 4-phosphate. D-Ribulose 5-phosphate <=> L-3,4-Dihydroxybutan-2-one 4-phosphate + Formate (R07281, EC 4.1.99.12). Catalysed by 3,4-dihydroxy 2-butanone 4-phosphate synthase / GTP cyclohydrolase II: QNK12_11625.
6) 5-Amino-6-(1-D-ribitylamino)uracil + L-3,4-Dihydroxybutan-2-one 4-phosphate <=> 6,7-Dimethyl-8-(D-ribityl)lumazine. 5-Amino-6-(1-D-ribitylamino)uracil + L-3,4-Dihydroxybutan-2-one 4-phosphate <=> 6,7-Dimethyl-8-(D-ribityl)lumazine + 2 H2O + Orthophosphate (R04457, EC 2.5.1.78). Catalysed by 6,7-dimethyl-8-ribityllumazine synthase: ribE (QNK12_11630).
7) 6,7-Dimethyl-8-(D-ribityl)lumazine <=> Riboflavin. 2 6,7-Dimethyl-8-(D-ribityl)lumazine <=> Riboflavin + 5-Amino-6-(1-D-ribitylamino)uracil (R00066, EC 2.5.1.9). Catalysed by riboflavin synthase: ribE (QNK12_11620).
8) Riboflavin <=> FMN. ATP + Riboflavin <=> ADP + FMN (R00549, EC 2.7.1.26). Catalysed by riboflavin kinase / FMN adenylyltransferase: QNK12_02835, QNK12_05465, ribF (QNK12_09140), QNK12_10795.
9) FMN <=> FAD. ATP + FMN <=> Diphosphate + FAD (R00161, EC 2.7.7.2). Catalysed by riboflavin kinase / FMN adenylyltransferase: QNK12_02835, QNK12_05465, ribF, QNK12_10795.

Menaquinone biosynthesis, chorismate (+ polyprenyl-PP) => menaquinol (module M00116, complete in this genome)
1) Chorismate <=> Isochorismate (R01717, EC 5.4.4.2). Catalysed by menaquinone-specific isochorismate synthase: QNK12_24925.
2) Isochorismate <=> 2-Succinyl-5-enolpyruvyl-6-hydroxy-3-cyclohexene-1-carboxylate. Isochorismate + 2-Oxoglutarate <=> 2-Succinyl-5-enolpyruvyl-6-hydroxy-3-cyclohexene-1-carboxylate + CO2 (R08165, EC 2.2.1.9). Catalysed by 2-succinyl-5-enolpyruvyl-6-hydroxy-3-cyclohexene-1-carboxylate synthase: menD (QNK12_24920).
3) 2-Succinyl-5-enolpyruvyl-6-hydroxy-3-cyclohexene-1-carboxylate <=> (1R,6R)-6-Hydroxy-2-succinylcyclohexa-2,4-diene-1-carboxylate. 2-Succinyl-5-enolpyruvyl-6-hydroxy-3-cyclohexene-1-carboxylate <=> (1R,6R)-6-Hydroxy-2-succinylcyclohexa-2,4-diene-1-carboxylate + Pyruvate (R08166, EC 4.2.99.20). Catalysed by 2-succinyl-6-hydroxy-2,4-cyclohexadiene-1-carboxylate synthase: menH (QNK12_24915).
4) (1R,6R)-6-Hydroxy-2-succinylcyclohexa-2,4-diene-1-carboxylate <=> 2-Succinylbenzoate. 2-Succinylbenzoate + H2O <=> (1R,6R)-6-Hydroxy-2-succinylcyclohexa-2,4-diene-1-carboxylate (R04031, EC 4.2.1.113). Catalysed by o-succinylbenzoate synthase: menC (QNK12_12285), menC (QNK12_27275), menC (QNK12_29680).
5) 2-Succinylbenzoate <=> 2-Succinylbenzoyl-CoA. ATP + 2-Succinylbenzoate + CoA <=> AMP + Diphosphate + 2-Succinylbenzoyl-CoA (R04030, EC 6.2.1.26). Catalysed by o-succinylbenzoate---CoA ligase: QNK12_24905.
6) 2-Succinylbenzoyl-CoA <=> 1,4-Dihydroxy-2-naphthoyl-CoA. 2-Succinylbenzoyl-CoA <=> 1,4-Dihydroxy-2-naphthoyl-CoA + H2O (R07263, EC 4.1.3.36). Catalysed by naphthoate synthase: menB (QNK12_24910).
7) 1,4-Dihydroxy-2-naphthoyl-CoA <=> 1,4-Dihydroxy-2-naphthoate. 1,4-Dihydroxy-2-naphthoyl-CoA + H2O <=> 1,4-Dihydroxy-2-naphthoate + CoA (R07262, EC 3.1.2.28). Catalysed by 1,4-dihydroxy-2-naphthoyl-CoA hydrolase: QNK12_26145.
8) 1,4-Dihydroxy-2-naphthoate + all-trans-Polyprenyl diphosphate <=> Demethylmenaquinol. all-trans-Polyprenyl diphosphate + 1,4-Dihydroxy-2-naphthoate <=> Demethylmenaquinol + Diphosphate + CO2 (R10757, EC 2.5.1.74). Catalysed by 1,4-dihydroxy-2-naphthoate polyprenyltransferase: QNK12_24930.
9) Demethylmenaquinol <=> Menaquinol. Demethylmenaquinol + S-Adenosyl-L-methionine <=> Menaquinol + S-Adenosyl-L-homocysteine (R09736, EC 2.1.1.163). Catalysed by demethylmenaquinone methyltransferase / 2-methoxy-6-polyprenyl-1,4-benzoquinol methylase: QNK12_22005.

C5 isoprenoid biosynthesis, non-mevalonate pathway (module M00096, complete in this genome)
1) D-Glyceraldehyde 3-phosphate + Pyruvate <=> 1-Deoxy-D-xylulose 5-phosphate. Pyruvate + D-Glyceraldehyde 3-phosphate <=> 1-Deoxy-D-xylulose 5-phosphate + CO2 (R05636, EC 2.2.1.7). Catalysed by 1-deoxy-D-xylulose-5-phosphate synthase: dxs (QNK12_22680).
2) 1-Deoxy-D-xylulose 5-phosphate <=> 2-C-Methyl-D-erythritol 4-phosphate. 2-C-Methyl-D-erythritol 4-phosphate + NADP+ <=> 1-Deoxy-D-xylulose 5-phosphate + NADPH + H+ (R05688, EC 1.1.1.267). Catalysed by 1-deoxy-D-xylulose-5-phosphate reductoisomerase: dxr (QNK12_09085).
3) 2-C-Methyl-D-erythritol 4-phosphate <=> 4-(Cytidine 5'-diphospho)-2-C-methyl-D-erythritol. 2-C-Methyl-D-erythritol 4-phosphate + CTP <=> 4-(Cytidine 5'-diphospho)-2-C-methyl-D-erythritol + Diphosphate (R05633, EC 2.7.7.60). Catalysed by 2-C-methyl-D-erythritol 4-phosphate cytidylyltransferase: ispD (QNK12_00545).
4) 4-(Cytidine 5'-diphospho)-2-C-methyl-D-erythritol <=> 2-Phospho-4-(cytidine 5'-diphospho)-2-C-methyl-D-erythritol. 4-(Cytidine 5'-diphospho)-2-C-methyl-D-erythritol + ATP <=> 2-Phospho-4-(cytidine 5'-diphospho)-2-C-methyl-D-erythritol + ADP (R05634, EC 2.7.1.148). Catalysed by 4-diphosphocytidyl-2-C-methyl-D-erythritol kinase: ispE (QNK12_00265).
5) 2-Phospho-4-(cytidine 5'-diphospho)-2-C-methyl-D-erythritol <=> 2-C-Methyl-D-erythritol 2,4-cyclodiphosphate. 2-Phospho-4-(cytidine 5'-diphospho)-2-C-methyl-D-erythritol <=> 2-C-Methyl-D-erythritol 2,4-cyclodiphosphate + CMP (R05637, EC 4.6.1.12). Catalysed by 2-C-methyl-D-erythritol 2,4-cyclodiphosphate synthase: ispF (QNK12_00550).
6) 2-C-Methyl-D-erythritol 2,4-cyclodiphosphate <=> 1-Hydroxy-2-methyl-2-butenyl 4-diphosphate. 2-C-Methyl-D-erythritol 2,4-cyclodiphosphate + 2 Reduced ferredoxin <=> 1-Hydroxy-2-methyl-2-butenyl 4-diphosphate + H2O + 2 Oxidized ferredoxin (R08689, EC 1.17.7.1). Catalysed by (E)-4-hydroxy-3-methylbut-2-enyl-diphosphate synthase: ispG (QNK12_23120). Alternatively: 1-Hydroxy-2-methyl-2-butenyl 4-diphosphate + H2O + Oxidized flavodoxin <=> 2-C-Methyl-D-erythritol 2,4-cyclodiphosphate + Reduced flavodoxin (R10859, EC 1.17.7.3). Catalysed by (E)-4-hydroxy-3-methylbut-2-enyl-diphosphate synthase: ispG.
7) 1-Hydroxy-2-methyl-2-butenyl 4-diphosphate <=> Isopentenyl diphosphate. 1-Hydroxy-2-methyl-2-butenyl 4-diphosphate + 2 Reduced ferredoxin + 2 H+ <=> Isopentenyl diphosphate + 2 Oxidized ferredoxin + H2O (R05884, EC 1.17.7.4). Catalysed by 4-hydroxy-3-methylbut-2-en-1-yl diphosphate reductase: QNK12_23170.
8) Isopentenyl diphosphate <=> Dimethylallyl diphosphate (R01123, EC 5.3.3.2). Catalysed by isopentenyl-diphosphate Delta-isomerase: fni (QNK12_22145).

Lysine biosynthesis, DAP aminotransferase pathway, aspartate => lysine (module M00527, complete in this genome)
1) L-Aspartate <=> 4-Phospho-L-aspartate. ATP + L-Aspartate <=> ADP + 4-Phospho-L-aspartate (R00480, EC 2.7.2.4). Catalysed by aspartate kinase: dapG (QNK12_09185), QNK12_20480, QNK12_24035.
2) 4-Phospho-L-aspartate <=> L-Aspartate 4-semialdehyde. L-Aspartate 4-semialdehyde + Orthophosphate + NADP+ <=> 4-Phospho-L-aspartate + NADPH + H+ (R02291, EC 1.2.1.11). Catalysed by aspartate-semialdehyde dehydrogenase: asd (QNK12_09180).
3) L-Aspartate 4-semialdehyde <=> (2S,4S)-4-Hydroxy-2,3,4,5-tetrahydrodipicolinate. L-Aspartate 4-semialdehyde + Pyruvate <=> (2S,4S)-4-Hydroxy-2,3,4,5-tetrahydrodipicolinate + H2O (R10147, EC 4.3.3.7). Catalysed by 4-hydroxy-tetrahydrodipicolinate synthase: dapA (QNK12_02440), dapA (QNK12_02685), dapA (QNK12_09190).
4) (2S,4S)-4-Hydroxy-2,3,4,5-tetrahydrodipicolinate <=> 2,3,4,5-Tetrahydrodipicolinate. 2,3,4,5-Tetrahydrodipicolinate + NAD+ + H2O <=> (2S,4S)-4-Hydroxy-2,3,4,5-tetrahydrodipicolinate + NADH + H+ (R04198, EC 1.17.1.8). Catalysed by 4-hydroxy-tetrahydrodipicolinate reductase: dapB (QNK12_21900). Alternatively: 2,3,4,5-Tetrahydrodipicolinate + NADP+ + H2O <=> (2S,4S)-4-Hydroxy-2,3,4,5-tetrahydrodipicolinate + NADPH + H+ (R04199, EC 1.17.1.8). Catalysed by 4-hydroxy-tetrahydrodipicolinate reductase: dapB.
5) 2,3,4,5-Tetrahydrodipicolinate <=> LL-2,6-Diaminoheptanedioate. LL-2,6-Diaminoheptanedioate + 2-Oxoglutarate <=> 2,3,4,5-Tetrahydrodipicolinate + L-Glutamate + H2O (R07613, EC 2.6.1.83). Catalysed by LL-diaminopimelate aminotransferase: QNK12_07840, QNK12_19935.
6) LL-2,6-Diaminoheptanedioate <=> meso-2,6-Diaminoheptanedioate (R02735, EC 5.1.1.7). Catalysed by diaminopimelate epimerase: dapF (QNK12_21170).
7) meso-2,6-Diaminoheptanedioate <=> L-Lysine. meso-2,6-Diaminoheptanedioate <=> L-Lysine + CO2 (R00451, EC 4.1.1.20). Catalysed by diaminopimelate decarboxylase: lysA (QNK12_22360).

Siroheme biosynthesis, glutamyl-tRNA => siroheme (module M00846, complete in this genome)
1) L-Glutamyl-tRNA(Glu) <=> (S)-4-Amino-5-oxopentanoate. L-Glutamyl-tRNA(Glu) + NADPH + H+ <=> (S)-4-Amino-5-oxopentanoate + tRNA(Glu) + NADP+ (R04109, EC 1.2.1.70). Catalysed by glutamyl-tRNA reductase: hemA (QNK12_07480), hemA (QNK12_23925).
2) (S)-4-Amino-5-oxopentanoate <=> 5-Aminolevulinate. 5-Aminolevulinate <=> (S)-4-Amino-5-oxopentanoate (R02272, EC 5.4.3.8). Catalysed by glutamate-1-semialdehyde 2,1-aminomutase: QNK12_05270, hemL (QNK12_23900).
3) 5-Aminolevulinate <=> Porphobilinogen. 2 5-Aminolevulinate <=> Porphobilinogen + 2 H2O (R00036, EC 4.2.1.24). Catalysed by porphobilinogen synthase: hemB (QNK12_23905).
4) Porphobilinogen <=> Hydroxymethylbilane. 4 Porphobilinogen + H2O <=> Hydroxymethylbilane + 4 Ammonia (R00084, EC 2.5.1.61). Catalysed by hydroxymethylbilane synthase: hemC (QNK12_23915).
5) Hydroxymethylbilane <=> Uroporphyrinogen III. Hydroxymethylbilane <=> Uroporphyrinogen III + H2O (R03165, EC 4.2.1.75). Catalysed by uroporphyrinogen-III synthase: QNK12_10550, QNK12_23910; uroporphyrinogen III methyltransferase / synthase: cobA (QNK12_01750).
6) Uroporphyrinogen III <=> Precorrin 2. 2 S-Adenosyl-L-methionine + Uroporphyrinogen III <=> 2 S-Adenosyl-L-homocysteine + Precorrin 2 (R03194, EC 2.1.1.107). Catalysed by uroporphyrin-III C-methyltransferase: cobA (QNK12_02430), cobA (QNK12_12865), cobA (QNK12_17965); uroporphyrinogen III methyltransferase / synthase: cobA.
7) Precorrin 2 <=> Sirohydrochlorin. Precorrin 2 + NAD+ <=> Sirohydrochlorin + NADH + H+ (R03947, EC 1.3.1.76). Catalysed by precorrin-2 dehydrogenase: QNK12_01755.
8) Sirohydrochlorin <=> Siroheme. Siroheme + 2 H+ <=> Fe2+ + Sirohydrochlorin (R02864, EC 4.99.1.4). Catalysed by sirohydrochlorin ferrochelatase: QNK12_02435.

Shikimate pathway, phosphoenolpyruvate + erythrose-4P => chorismate (module M00022, complete in this genome)
1) Phosphoenolpyruvate + D-Erythrose 4-phosphate <=> 2-Dehydro-3-deoxy-D-arabino-heptonate 7-phosphate. Phosphoenolpyruvate + D-Erythrose 4-phosphate + H2O <=> 2-Dehydro-3-deoxy-D-arabino-heptonate 7-phosphate + Orthophosphate (R01826, EC 2.5.1.54). Catalysed by 3-deoxy-7-phosphoheptulonate synthase / chorismate mutase: QNK12_24520.
2) 2-Dehydro-3-deoxy-D-arabino-heptonate 7-phosphate <=> 3-Dehydroquinate. 2-Dehydro-3-deoxy-D-arabino-heptonate 7-phosphate <=> 3-Dehydroquinate + Orthophosphate (R03083, EC 4.2.3.4). Catalysed by 3-dehydroquinate synthase: aroB (QNK12_21985).
3) 3-Dehydroquinate <=> 3-Dehydroshikimate. 3-Dehydroquinate <=> 3-Dehydroshikimate + H2O (R03084, EC 4.2.1.10). Catalysed by 3-dehydroquinate dehydratase I: aroD (QNK12_04990).
4) 3-Dehydroshikimate <=> Shikimate. Shikimate + NADP+ <=> 3-Dehydroshikimate + NADPH + H+ (R02413, EC 1.1.1.25). Catalysed by shikimate dehydrogenase: aroE (QNK12_23425).
5) Shikimate <=> Shikimate 3-phosphate. ATP + Shikimate <=> ADP + Shikimate 3-phosphate (R02412, EC 2.7.1.71). Catalysed by shikimate kinase: QNK12_04985.
6) Shikimate 3-phosphate <=> 5-O-(1-Carboxyvinyl)-3-phosphoshikimate. Phosphoenolpyruvate + Shikimate 3-phosphate <=> Orthophosphate + 5-O-(1-Carboxyvinyl)-3-phosphoshikimate (R03460, EC 2.5.1.19). Catalysed by 3-phosphoshikimate 1-carboxyvinyltransferase: aroA (QNK12_21965).
7) 5-O-(1-Carboxyvinyl)-3-phosphoshikimate <=> Chorismate. 5-O-(1-Carboxyvinyl)-3-phosphoshikimate <=> Chorismate + Orthophosphate (R01714, EC 4.2.3.5). Catalysed by chorismate synthase: aroC (QNK12_21990).

Tryptophan biosynthesis, chorismate => tryptophan (module M00023, complete in this genome)
1) Chorismate <=> Anthranilate. Chorismate + Ammonia <=> Anthranilate + Pyruvate + H2O (R00985, EC 4.1.3.27). Catalysed by anthranilate synthase component I: trpE (QNK12_21085); anthranilate synthase component II: QNK12_21080. Alternatively: Chorismate + L-Glutamine <=> Anthranilate + Pyruvate + L-Glutamate (R00986, EC 4.1.3.27). Catalysed by anthranilate synthase component I: trpE; anthranilate synthase component II: QNK12_21080.
2) Anthranilate <=> N-(5-Phospho-D-ribosyl)anthranilate. N-(5-Phospho-D-ribosyl)anthranilate + Diphosphate <=> Anthranilate + 5-Phospho-alpha-D-ribose 1-diphosphate (R01073, EC 2.4.2.18). Catalysed by anthranilate phosphoribosyltransferase: trpD (QNK12_21075).
3) N-(5-Phospho-D-ribosyl)anthranilate <=> 1-(2-Carboxyphenylamino)-1-deoxy-D-ribulose 5-phosphate (R03509, EC 5.3.1.24). Catalysed by phosphoribosylanthranilate isomerase: QNK12_21065.
4) 1-(2-Carboxyphenylamino)-1-deoxy-D-ribulose 5-phosphate <=> Indoleglycerol phosphate. 1-(2-Carboxyphenylamino)-1-deoxy-D-ribulose 5-phosphate <=> Indoleglycerol phosphate + CO2 + H2O (R03508, EC 4.1.1.48). Catalysed by indole-3-glycerol phosphate synthase: trpC (QNK12_21070).
5) Indoleglycerol phosphate <=> L-Tryptophan. L-Serine + Indoleglycerol phosphate <=> L-Tryptophan + D-Glyceraldehyde 3-phosphate + H2O (R02722, EC 4.2.1.20). Catalysed by tryptophan synthase alpha chain: trpA (QNK12_21055); tryptophan synthase beta chain: trpB (QNK12_16030), trpB (QNK12_21060).

Glyoxylate cycle (module M00012, complete in this genome)
1) Acetyl-CoA + Oxaloacetate <=> Citrate. Citrate + CoA <=> Acetyl-CoA + H2O + Oxaloacetate (R00351, EC 2.3.3.1, 2.3.3.5). Catalysed by citrate synthase: QNK12_20660, citZ (QNK12_24245).
2) Citrate <=> cis-Aconitate. Citrate <=> cis-Aconitate + H2O (R01325, EC 4.2.1.3). Catalysed by aconitate hydratase: acnA (QNK12_03005), acnA (QNK12_16935).
3) cis-Aconitate <=> Isocitrate. Isocitrate <=> cis-Aconitate + H2O (R01900, EC 4.2.1.3). Catalysed by aconitate hydratase: acnA.
4) Isocitrate <=> Glyoxylate. Isocitrate <=> Succinate + Glyoxylate (R00479, EC 4.1.3.1). Catalysed by isocitrate/methylisocitrate lyase: aceA (QNK12_01770).
5) Acetyl-CoA + Glyoxylate <=> (S)-Malate. (S)-Malate + CoA <=> Acetyl-CoA + H2O + Glyoxylate (R00472, EC 2.3.3.9). Catalysed by malate synthase: aceB (QNK12_01765), QNK12_07195.
6) (S)-Malate <=> Oxaloacetate. (S)-Malate + NAD+ <=> Oxaloacetate + NADH + H+ (R00342, EC 1.1.1.37). Catalysed by malate dehydrogenase: mdh (QNK12_19065), mdh (QNK12_24235).

Threonine biosynthesis, aspartate => homoserine => threonine (module M00018, complete in this genome)
1) L-Aspartate <=> 4-Phospho-L-aspartate. Reaction R00480 (dapG, QNK12_20480, QNK12_24035), as in step 1 of module M00527.
2) 4-Phospho-L-aspartate <=> L-Aspartate 4-semialdehyde. Reaction R02291 (asd), as in step 2 of module M00527.
3) L-Aspartate 4-semialdehyde <=> L-Homoserine. L-Homoserine + NAD+ <=> L-Aspartate 4-semialdehyde + NADH + H+ (R01773, EC 1.1.1.3). Catalysed by homoserine dehydrogenase: QNK12_05130, QNK12_05165, QNK12_25225, QNK12_27765. Alternatively: L-Homoserine + NADP+ <=> L-Aspartate 4-semialdehyde + NADPH + H+ (R01775, EC 1.1.1.3). Catalysed by homoserine dehydrogenase: QNK12_05130, QNK12_05165, QNK12_25225, QNK12_27765.
4) L-Homoserine <=> O-Phospho-L-homoserine. ATP + L-Homoserine <=> ADP + O-Phospho-L-homoserine (R01771, EC 2.7.1.39). Catalysed by homoserine kinase: thrB (QNK12_25220).
5) O-Phospho-L-homoserine <=> L-Threonine. O-Phospho-L-homoserine + H2O <=> L-Threonine + Orthophosphate (R01466, EC 4.2.3.1). Catalysed by threonine synthase: thrC (QNK12_10160).

Pantothenate biosynthesis, valine/L-aspartate => pantothenate (module M00119, complete in this genome)
1) L-Valine <=> 3-Methyl-2-oxobutanoic acid. Reaction R01214 (QNK12_04690), as in step 5 of module M00019.
2) 3-Methyl-2-oxobutanoic acid <=> 2-Dehydropantoate. 5,10-Methylenetetrahydrofolate + 3-Methyl-2-oxobutanoic acid + H2O <=> Tetrahydrofolate + 2-Dehydropantoate (R01226, EC 2.1.2.11). Catalysed by 3-methyl-2-oxobutanoate hydroxymethyltransferase: panB (QNK12_21870).
3) 2-Dehydropantoate <=> (R)-Pantoate. (R)-Pantoate + NADP+ <=> 2-Dehydropantoate + NADPH + H+ (R02472, EC 1.1.1.169). Catalysed by 2-dehydropantoate 2-reductase: QNK12_08575.
4) New starting compound: L-Aspartate <=> beta-Alanine. L-Aspartate <=> beta-Alanine + CO2 (R00489, EC 4.1.1.11). Catalysed by aspartate 1-decarboxylase: panD (QNK12_21860).
5) (R)-Pantoate + beta-Alanine <=> Pantothenate. ATP + (R)-Pantoate + beta-Alanine <=> AMP + Diphosphate + Pantothenate (R02473, EC 6.3.2.1). Catalysed by pantoate--beta-alanine ligase: panC (QNK12_21865).

Leucine biosynthesis, 2-oxoisovalerate => 2-oxoisocaproate (module M00432, complete in this genome)
1) 3-Methyl-2-oxobutanoic acid + Acetyl-CoA <=> alpha-Isopropylmalate. alpha-Isopropylmalate + CoA <=> Acetyl-CoA + 3-Methyl-2-oxobutanoic acid + H2O (R01213, EC 2.3.3.13). Catalysed by 2-isopropylmalate synthase: QNK12_03635, QNK12_19955.
2) alpha-Isopropylmalate <=> (2R,3S)-3-Isopropylmalate. alpha-Isopropylmalate <=> 2-Isopropylmaleate + H2O (R03968, EC 4.2.1.33). Catalysed by 3-isopropylmalate/(R)-2-methylmalate dehydratase large subunit: leuC (QNK12_03625); 3-isopropylmalate/(R)-2-methylmalate dehydratase small subunit: leuD (QNK12_03620), QNK12_15505. Then: (2R,3S)-3-Isopropylmalate <=> 2-Isopropylmaleate + H2O (R04001, EC 4.2.1.33). Catalysed by 3-isopropylmalate/(R)-2-methylmalate dehydratase large subunit: leuC; 3-isopropylmalate/(R)-2-methylmalate dehydratase small subunit: leuD, QNK12_15505.
3) (2R,3S)-3-Isopropylmalate => 4-Methyl-2-oxopentanoate. (2R,3S)-3-Isopropylmalate + NAD+ <=> (2S)-2-Isopropyl-3-oxosuccinate + NADH + H+ (R04426, EC 1.1.1.85). Catalysed by 3-isopropylmalate dehydrogenase: leuB (QNK12_03630). Then: 4-Methyl-2-oxopentanoate + CO2 <=> (2S)-2-Isopropyl-3-oxosuccinate (R01652). Non-enzymatic.

C10-C20 isoprenoid biosynthesis, bacteria (module M00364, complete in this genome)
1) Dimethylallyl diphosphate + Isopentenyl diphosphate <=> Geranyl diphosphate. Dimethylallyl diphosphate + Isopentenyl diphosphate <=> Diphosphate + Geranyl diphosphate (R01658, EC 2.5.1.1). Catalysed by geranylgeranyl diphosphate synthase, type II: QNK12_22685.
2) Geranyl diphosphate + Isopentenyl diphosphate <=> trans,trans-Farnesyl diphosphate. Geranyl diphosphate + Isopentenyl diphosphate <=> Diphosphate + trans,trans-Farnesyl diphosphate (R02003, EC 2.5.1.10). Catalysed by geranylgeranyl diphosphate synthase, type II: QNK12_22685.
3) trans,trans-Farnesyl diphosphate + Isopentenyl diphosphate <=> Geranylgeranyl diphosphate. trans,trans-Farnesyl diphosphate + Isopentenyl diphosphate <=> Diphosphate + Geranylgeranyl diphosphate (R02061, EC 2.5.1.29). Catalysed by geranylgeranyl diphosphate synthase, type II: QNK12_22685.

Cysteine biosynthesis, serine => cysteine (module M00021, complete in this genome)
1) L-Serine <=> O-Acetyl-L-serine. L-Serine + Acetyl-CoA <=> O-Acetyl-L-serine + CoA (R00586, EC 2.3.1.30). Catalysed by serine O-acetyltransferase: cysE (QNK12_00560).
2) O-Acetyl-L-serine + Hydrogen sulfide <=> L-Cysteine. O-Acetyl-L-serine + Hydrogen sulfide <=> L-Cysteine + Acetate (R00897, EC 2.5.1.47). Catalysed by cysteine synthase: cysK (QNK12_00400), cysK (QNK12_11105).

Heme biosynthesis, plants and bacteria, glutamate => heme (module M00121, partly present)
1) L-Glutamate <=> L-Glutamyl-tRNA(Glu). Reaction R05578.
2) L-Glutamyl-tRNA(Glu) <=> (S)-4-Amino-5-oxopentanoate. Reaction R04109 (hemA), as in step 1 of module M00846.
3) (S)-4-Amino-5-oxopentanoate <=> 5-Aminolevulinate. Reaction R02272 (QNK12_05270, hemL), as in step 2 of module M00846.
4) 5-Aminolevulinate <=> Porphobilinogen. Reaction R00036 (hemB), as in step 3 of module M00846.
5) Porphobilinogen <=> Hydroxymethylbilane. Reaction R00084 (hemC), as in step 4 of module M00846.
6) Hydroxymethylbilane <=> Uroporphyrinogen III. Reaction R03165 (QNK12_10550, QNK12_23910, cobA), as in step 5 of module M00846.
